Amino sugar and nucleotide sugar metabolism in Limosilactobacillus oris
Subsystem of Lactobacillus oris strain J-1 (Tjmoutinho/Lactobacillus), a genome-scale metabolic model of Limosilactobacillus oris. It holds 11 reactions and 14 genes.
The model file names no subsystems; reactions are grouped by the subsystem or pathway that their identifiers have in BiGG, VMH, KEGG or MetaCyc, so a group may be only a fragment of its pathway.

1. CDP-3,6-dideoxy-D-glucose 2-epimerase (rxn02975_c), EC 5.1.3.10
   CDPparatose ⇌ CDPtyvelose  (cytosol)
   Genes: 1632_._6_._peg_._2127 or 1632_._6_._peg_._551

2. N-Acetyl-D-glucosamine 1-phosphate 1,6-phosphomutase (rxn01505_c), EC 5.4.2.3
   N-Acetyl-D-glucosamine 6-phosphate ⇌ N-Acetyl-D-glucosamine1-phosphate  (cytosol)
   Genes: 1632_._6_._peg_._2832

3. UTP:N-acetyl-alpha-D-glucosamine-1-phosphate uridylyltransferase (rxn00293_c), EC 2.7.7.23
   UTP + N-Acetyl-D-glucosamine1-phosphate ⇌ PPi + UDP-N-acetylglucosamine  (cytosol)
   Genes: (1632_._6_._peg_._1707 or 1632_._6_._peg_._243) and (1632_._6_._peg_._1707 or 1632_._6_._peg_._243)

4. UDP-N-acetyl-D-glucosamine 2-epimerase (rxn00292_c), EC 3.2.1.183, 5.1.3.14
   H2O + UDP-N-acetylglucosamine → UDP + N-Acetyl-D-mannosamine  (cytosol)
   Genes: 1632_._6_._peg_._2127 or 1632_._6_._peg_._551

5. UDP-N-acetyl-D-glucosamine 4-epimerase (rxn00295_c), EC 5.1.3.2, 5.1.3.7
   UDP-N-acetylglucosamine ⇌ UDP-N-acetyl-D-galactosamine  (cytosol)
   Genes: 1632_._6_._peg_._1599 or 1632_._6_._peg_._917

6. UDP-N-acetyl-D-glucosamine 2-epimerase (rxn00297_c), EC 5.1.3.14
   UDP-N-acetylglucosamine ⇌ UDP-N-acetyl-D-mannosamine  (cytosol)
   Genes: 1632_._6_._peg_._2127 or 1632_._6_._peg_._551

7. Phosphoenolpyruvate:UDP-N-acetyl-D-glucosamine 1-carboxyvinyl-transferase (rxn00461_c), EC 2.5.1.7
   UDP-N-acetylglucosamine + Phosphoenolpyruvate ⇌ Phosphate + UDP-N-acetylglucosamine enolpyruvate  (cytosol)
   Genes: 1632_._6_._peg_._1436 or 1632_._6_._peg_._1699 or 1632_._6_._peg_._3280

8. UDP-N-acetylmuramate:NADP+ oxidoreductase (rxn02285_c), EC 1.1.1.158, 1.3.1.98
   NADP + UDP-MurNAc ⇌ NADPH + H+ + UDP-N-acetylglucosamine enolpyruvate  (cytosol)
   Genes: 1632_._6_._peg_._1500

9. Acetyl-CoA:D-glucosamine-1-phosphate N-acetyltransferase (rxn03638_c), EC 2.3.1.157
   Acetyl-CoA + D-Glucosamine1-phosphate → CoA + H+ + N-Acetyl-D-glucosamine1-phosphate  (cytosol)
   Genes: (1632_._6_._peg_._1707 or 1632_._6_._peg_._243) and (1632_._6_._peg_._1707 or 1632_._6_._peg_._243)

10. ATP:D-galacturonate 1-phosphotransferase (rxn01455_c), EC 2.7.1.44
   ATP + D-Galacturonate ⇌ ADP + H+ + D-Galacturonate 1-phosphate  (cytosol)
   Genes: 1632_._6_._peg_._2556

11. D-Glucosamine 1-phosphate 1,6-phosphomutase (rxn01485_c), EC 5.4.2.10
   D-Glucosamine1-phosphate ⇌ D-Glucosamine phosphate  (cytosol)
   Genes: 1632_._6_._peg_._1497 or 1632_._6_._peg_._3155

Genes: 1632_._6_._peg_._2127, 1632_._6_._peg_._551, 1632_._6_._peg_._1599, 1632_._6_._peg_._917, 1632_._6_._peg_._2832, 1632_._6_._peg_._1500, 1632_._6_._peg_._1436, 1632_._6_._peg_._1699, 1632_._6_._peg_._3280, 1632_._6_._peg_._1707, 1632_._6_._peg_._243, 1632_._6_._peg_._2556, 1632_._6_._peg_._1497, 1632_._6_._peg_._3155